Fatty Acid Degradation in Kineococcus radiotolerans SRS30216 = ATCC BAA-149
Subsystem of Kineococcus radiotolerans SRS30216 (ModelSEED/ProjectNotebooks), a genome-scale metabolic model of Kineococcus radiotolerans SRS30216 = ATCC BAA-149. It holds 4 reactions and 4 genes.
The model file names no subsystems; reactions are grouped by the subsystem or pathway that their identifiers have in BiGG, VMH, KEGG or MetaCyc, so a group may be only a fragment of its pathway.

reaction | equation | compartment | EC | gene rule | PMID
rxn00178: Acetyl-CoA:acetyl-CoA C-acetyltransferase | 2 Acetyl-CoA <-> CoA + Acetoacetyl-CoA | cytosol | 2.3.1.9 | peg_2767 or peg_3117 | -
rxn01451: (S)-3-Hydroxybutanoyl-CoA:NAD+ oxidoreductase | NAD + (S)-3-Hydroxybutyryl-CoA <-> NADH + H+ + Acetoacetyl-CoA | cytosol | 1.1.1.211, 1.1.1.35 | peg_1164 or peg_2768 | -
rxn02345: (S)-3-Hydroxybutanoyl-CoA 3-epimerase | (S)-3-Hydroxybutyryl-CoA <-> (R)-3-Hydroxybutanoyl-CoA | cytosol | 5.1.2.3 | peg_2768 | -
rxn02167: (S)-3-Hydroxybutanoyl-CoA hydro-lyase | (S)-3-Hydroxybutyryl-CoA <-> H2O + Crotonyl-CoA | cytosol | 4.2.1.-, 4.2.1.17, 4.2.1.55 | peg_2768 | -

Genes: peg_2767, peg_3117, peg_2768, peg_1164